One subsystem of SRR9205716.asm1 (Gibbons-Lab/2021_microbiome_course_data), a genome-scale metabolic model of an organism or community that the file does not name: 7 reactions and 8 genes.
The model file names no subsystems; reactions are grouped by the subsystem or pathway that their identifiers have in BiGG, VMH, KEGG or MetaCyc, so a group may be only a fragment of its pathway.

1. Acyl CoA dehydrogenase  decanoyl CoA, EC 1.3.99.3
   Decanoyl CoA + NAD+ <=> Trans-Dec-2-enoyl-CoA + H+ + NADH  (cytosol)
   Genes: k141_108_24
   MetaNetX MNXR95312

2. Acyl CoA dehydrogenase  dodecanoyl CoA
   Dodecanoyl CoA n C120CoA + NAD+ <=> H+ + NADH + Trans Dodec 2 enoyl CoA  (cytosol)
   Genes: k141_108_24
   MetaNetX MNXR95314

3. 3 hydroxyacyl CoA dehydratase  3 hydroxydodecanoyl CoA, EC 4.2.1.17, 4.2.1.74
   (S)-3-Hydroxydodecanoyl-CoA <=> H2O + Trans Dodec 2 enoyl CoA  (cytosol)
   Genes: k141_77_39
   Rhea 31075, 31076; KEGG R04170; MetaNetX MNXR97890

4. Acyl-CoA dehydrogenase (hexadecanoyl-CoA)
   NAD+ + Palmitoyl-CoA (n-C16:0CoA) <=> H+ + Trans-Hexadec-2-enoyl-CoA + NADH  (cytosol)
   Genes: k141_108_24
   Rhea 46072, 46073; MetaNetX MNXR95316

5. 3 hydroxyacyl CoA dehydrogenase  acetoacetyl CoA, EC 1.1.1.35
   Acetoacetyl-CoA + H+ + NADH <=> S 3 Hydroxybutyryl CoA + NAD+  (cytosol)
   Rhea 30799, 30800; KEGG R01975; MetaNetX MNXR100541

6. 3 hydroxyacyl CoA dehydratase  3 hydroxybutanoyl CoA, EC 4.2.1.150, 4.2.1.17, 4.2.1.55
   S 3 Hydroxybutyryl CoA <=> Crotonoyl-CoA + H2O  (cytosol)
   Genes: k141_77_39
   Rhea 26558, 26559; KEGG R03026; MetaNetX MNXR97883

7. B-ketoacyl synthetase (n-C14:0), EC 2.3.1.41
   Acetyl-CoA + 17 H+ + 6 Malonyl CoA + 12 NADPH => 6 CO2 + 7 CoA + 5 H2O + 12 NADP+ + Tetradecanoate (n-C14:0)  (cytosol)
   Genes: (k141_102_224 and k141_126_150 and k141_99_17 and k141_99_440) or (k141_126_150 and k141_74_3 and k141_80_7 and k141_99_17 and k141_99_440)
   MetaNetX MNXR100917

Genes: k141_108_24, k141_77_39, k141_102_224, k141_126_150, k141_99_17, k141_99_440, k141_74_3, k141_80_7

Subsystem: Lipids